One subsystem of TannulataAnkara (maureencarey/paradigm), a genome-scale metabolic model of an organism or community that the file does not name: 3 reactions and 1 gene.
The model file names no subsystems; reactions are grouped by the subsystem or pathway that their identifiers have in BiGG, VMH, KEGG or MetaCyc, so a group may be only a fragment of its pathway.

1. Folate reductase, EC 1.5.1.3
   Folate + H+ + NADPH -> 7,8-Dihydrofolate + NADP+  (cytosol)
   Genes: TA08775-t26_1-p1
   Rhea 31105, 31104; KEGG R02236; MetaNetX MNXR97400

2. Dihydrofolate reductase (NAD+), EC 1.5.1.3
   7,8-Dihydrofolate + H+ + NADH -> NAD+ + 5,6,7,8-Tetrahydrofolate  (cytosol)
   Genes: TA08775-t26_1-p1
   KEGG R00936; MetaNetX MNXR97402

3. Glycine cleavage complex, EC 2.1.2.10
   S Aminomethyldihydrolipoylprotein + 5,6,7,8-Tetrahydrofolate -> Dihydrolipolprotein + 5,10-Methylenetetrahydrofolate + Ammonium  (cytosol)
   KEGG R04125; MetaNetX MNXR100068

Subsystem: One carbon pool by folate